Thiamine metabolism in Proteus mirabilis HI4320
Subsystem of Proteus_mirabilis_HI4320_SEED_model (emmamglass/reconstructor), a genome-scale metabolic model of Proteus mirabilis HI4320. It holds 7 reactions and 6 genes.
The model file names no subsystems; reactions are grouped by the subsystem or pathway that their identifiers have in BiGG, VMH, KEGG or MetaCyc, so a group may be only a fragment of its pathway.

1. Thiamin hydrolase (rxn01537_c0), EC 3.5.99.2
   H2O + Thiamin => H+ + Toxopyrimidine + 4-Methyl-5--2-hydroxyethyl-thiazole  (cytosol_0)
   Genes: fig|529507.6.peg.443

2. ATP:4-amino-5-hydroxymethyl-2-methylpyrimidine 5-phosphotransferase (rxn02484_c0), EC 2.7.1.49
   ATP + Toxopyrimidine <=> ADP + H+ + 4-Amino-5-phosphomethyl-2-methylpyrimidine  (cytosol_0)
   Genes: fig|529507.6.peg.1543

3. ATP:4-amino-2-methyl-5-phosphomethylpyrimidine phosphotransferase (rxn03108_c0), EC 2.7.4.7
   ATP + H+ + 4-Amino-5-phosphomethyl-2-methylpyrimidine <=> ADP + 4-Amino-2-methyl-5-diphosphomethylpyrimidine  (cytosol_0)
   Genes: fig|529507.6.peg.1543

4. 2 methyl 4 amino 5 hydroxymethylpyrimidine diphosphate 4 methyl 5 2 phosphoethyl thiazole 2 methyl 4 aminopyridine 5 methenyltransferase (rxn02305_c0), EC 2.5.1.3
   4-Methyl-5--2-phosphoethyl-thiazole + 4-Amino-2-methyl-5-diphosphomethylpyrimidine <=> PPi + Thiamine phosphate  (cytosol_0)
   Genes: fig|529507.6.peg.2709

5. ATP:thiamin-phosphate phosphotransferase (rxn00438_c0), EC 2.7.4.16
   ATP + H+ + Thiamine phosphate <=> ADP + TPP  (cytosol_0)
   Genes: fig|529507.6.peg.84

6. ATP:thiamine phosphotransferase (rxn01538_c0), EC 2.7.1.89
   ATP + Thiamin <=> ADP + H+ + Thiamine phosphate  (cytosol_0)
   Genes: fig|529507.6.peg.849

7. 1-Deoxy-D-xylulose-5-phosphate pyruvate-lyase (carboxylating) (rxn03909_c0), EC 2.2.1.7
   Pyruvate + H+ + Glyceraldehyde3-phosphate => CO2 + 1-deoxy-D-xylulose5-phosphate  (cytosol_0)
   Genes: fig|529507.6.peg.93

Genes: fig|529507.6.peg.2709, fig|529507.6.peg.1543, fig|529507.6.peg.443, fig|529507.6.peg.93, fig|529507.6.peg.84, fig|529507.6.peg.849